One subsystem of GCA_029023785.1 (dienerlab/2026_strain_course), a genome-scale metabolic model of an organism or community that the file does not name: 4 reactions and 3 genes.

- Phosphate + Trehalose 6-phosphate => D-glucose-6-phosphate + beta-D-Glucose 1-phosphate in the cytosol. trehalose 6-phosphate:phosphate b-D-glucosyltransferase (EC 2.4.1.216), encoded by CP118955_1_2326 or CP118955_1_353. KEGG R05767, R06044; MetaNetX MNXR109822.
- beta-D-Glucose 1-phosphate <=> beta-D-Glucose 6-phosphate in the cytosol. beta-D-Glucose 1-phosphate 1,6-phosphomutase (EC 5.4.2.6), encoded by CP118955_1_352. KEGG R02728; MetaNetX MNXR102549.
- Phosphate + Trehalose 6-phosphate => beta-D-Glucose 1-phosphate + 6-O-phosphonato-alpha-D-glucopyranose in the cytosol. trehalose 6-phosphate:phosphate b-D-glucosyltransferase (EC 2.4.1.216), encoded by CP118955_1_2326 or CP118955_1_353.
- Phosphate + Trehalose 6-phosphate => beta-D-Glucose 1-phosphate + beta-D-Glucose 6-phosphate in the cytosol. trehalose 6-phosphate:phosphate beta-D-glucosyltransferase (EC 2.4.1.216), encoded by CP118955_1_2326 or CP118955_1_353.

Genes: CP118955_1_352, CP118955_1_2326, CP118955_1_353

Subsystem: trehalose degradation III